One subsystem of KBase model GCF_000577895.1, a genome-scale metabolic model of Clostridium bornimense: 13 reactions and 11 genes.
The model file names no subsystems; reactions are grouped by the subsystem or pathway that their identifiers have in BiGG, VMH, KEGG or MetaCyc, so a group may be only a fragment of its pathway.

1. chorismate:L-glutamine aminotransferase, EC 2.6.1.85
   L-Glutamine + Chorismate <=> L-Glutamate + ADC  (cytosol)
   Genes: (CM240_RS06390 and CM240_RS03685) or CM240_RS06385
   KEGG R01716

2. 7,8-dihydropteroate:L-glutamate ligase (ADP-forming), EC 6.3.2.12, 6.3.2.17
   ATP + L-Glutamate + Dihydropteroate => ADP + Phosphate + H+ + Dihydrofolate  (cytosol)
   Genes: CM240_RS03780
   KEGG R02237

3. Tetrahydrofolate:L-glutamate gamma-ligase (ADP-forming), EC 6.3.2.17
   ATP + L-Glutamate + Tetrahydrofolate => ADP + Phosphate + H+ + THF-L-glutamate  (cytosol)
   Genes: CM240_RS03780
   KEGG R00942

4. 4-amino-4-deoxychorismate pyruvate-lyase, EC 4.1.3.38
   ADC => Pyruvate + H+ + ABEE  (cytosol)
   Genes: CM240_RS06380
   KEGG R05553

5. 2-amino-4-hydroxy-6-hydroxymethyl-7,8-dihydropteridine-diphosphate:4-aminobenzoate 2-amino-4-hydroxydihydropteridine-6-methenyltransferase, EC 2.5.1.15
   ABEE + 2-Amino-4-hydroxy-6-hydroxymethyl-7-8-dihydropteridinediphosphate => PPi + H+ + Dihydropteroate  (cytosol)
   Genes: CM240_RS06370
   KEGG R03067

6. 2-amino-4-hydroxy-6-hydroxymethyl-7,8-dihydropteridine:4-aminobenzoate 2-amino-4-hydroxydihydropteridine-6-methenyltransferase, EC 2.5.1.15
   ABEE + 6-hydroxymethyl dihydropterin <=> H2O + Dihydropteroate  (cytosol)
   Genes: CM240_RS06370
   KEGG R03066

7. GTP 8,9-hydrolase, EC 3.5.4.16
   H2O + GTP => Formamidopyrimidine nucleoside triphosphate  (cytosol)
   Genes: CM240_RS01145
   KEGG R00428

8. formamidopyrimidine nucleoside triphosphate amidohydrolase, EC 3.5.4.16
   H2O + Formamidopyrimidine nucleoside triphosphate <=> Formate + H+ + 2,5-Diaminopyrimidine nucleoside triphosphate  (cytosol)
   Genes: CM240_RS01145
   KEGG R05046

9. 2,5-Diaminopyrimidine nucleoside triphosphate mutase, EC 3.5.4.16
   2,5-Diaminopyrimidine nucleoside triphosphate <=> 2,5-Diamino-6-(5'-triphosphoryl-3',4'-trihydroxy-2'-oxopentyl)- amino-4-oxopyrimidine  (cytosol)
   Genes: CM240_RS01145
   KEGG R05048

10. 2-Amino-4-hydroxy-6-(erythro-1,2,3-trihydroxypropyl) dihydropteridine triphosphate hydrolase, EC 3.5.4.16
   2,5-Diamino-6-(5'-triphosphoryl-3',4'-trihydroxy-2'-oxopentyl)- amino-4-oxopyrimidine => H2O + 7,8-Dihydroneopterin 3'-triphosphate  (cytosol)
   Genes: CM240_RS01145
   KEGG R04639

11. 2-Amino-4-hydroxy-6-(erythro-1,2,3-trihydroxypropyl) dihydropteridine triphosphate phosphohydrolase (alkaline optimum), EC 3.1.3.1
   3 H2O + 7,8-Dihydroneopterin 3'-triphosphate => 3 Phosphate + 3 H+ + Dihydroneopterin  (cytosol)
   Genes: (CM240_RS11785 and CM240_RS11790) or CM240_RS06375
   KEGG R04620

12. 2-amino-4-hydroxy-6-(D-erythro-1,2,3-trihydroxypropyl)-7,8-dihydropteridine glycolaldehyde-lyase, EC 4.1.2.25
   Dihydroneopterin => Glycolaldehyde + 6-hydroxymethyl dihydropterin  (cytosol)
   KEGG R03504

13. ATP:2-amino-4-hydroxy-6-hydroxymethyl-7,8-dihydropteridine 6'-pyrophosphotransferase, EC 2.7.6.3
   ATP + 6-hydroxymethyl dihydropterin <=> AMP + H+ + 2-Amino-4-hydroxy-6-hydroxymethyl-7-8-dihydropteridinediphosphate  (cytosol)
   Genes: CM240_RS06365
   KEGG R03503

Subsystem: Folate biosynthesis